One subsystem of new_model_v2 (LewisLabUCSD/celegans_reconciliation), a genome-scale metabolic model of an organism or community that the file does not name: 22 reactions and 30 genes.

- H2O + D-Aspartate + O2 => Oxaloacetate + Hydrogen peroxide + Ammonium in the cytosol. D-Aspartate:oxygen oxidoreductase (deaminating), encoded by C47A10.5 or F18E3.7 or F20H11.5.
- 2-Oxoglutarate + L-Aspartate <=> Oxaloacetate + L-Glutamate in the cytosol. L-Aspartate:2-oxoglutarate aminotransferase, encoded by T01C8.4 or T01C8.5 or C14E2.2.
- H+ + L-Glutamate => CO2 + 4-Aminobutanoate in the cytosol. L-glutamate 1-carboxy-lyase (4-aminobutanoate-forming), encoded by Y37D8A.23.
- ATP + L-Glutamate + Ammonium => ADP + H+ + Phosphate + L-Glutamine in the cytosol. L-Glutamate:ammonia ligase (ADP-forming), encoded by C45B2.5 or K03H1.1 or Y105C5B.28 or F26D10.10 or C28D4.3.
- H+ + NADPH + 2-Oxoglutarate + L-Glutamine => NADP+ + 2 L-Glutamate in the cytosol. L-Glutamate:NADP+ oxidoreductase (transaminating), encoded by W07E11.1.
- H2O + NADP+ + L-Glutamate <=> H+ + NADPH + 2-Oxoglutarate + Ammonium in the cytosol. L-Glutamate:NADP+ oxidoreductase (deaminating), encoded by W07E11.1.
- H+ + NADH + 2-Oxoglutarate + L-Glutamine => NAD+ + 2 L-Glutamate in the cytosol. L-Glutamate:NAD+ oxidoreductase (transaminating), encoded by W07E11.1.
- D-Fructose 6-phosphate + L-Glutamine => L-Glutamate + D-Glucosamine 6-phosphate in the cytosol. L-glutamine:D-fructose-6-phosphate isomerase (deaminating), encoded by gY67H2A.8 or gW02A2.1.
- H2O + L-Glutamine => L-Glutamate + Ammonium in the cytosol. L-Glutamine amidohydrolase, encoded by C09F9.3 or DH11.1 or F30F8.2.
- ATP + H2O + L-Glutamine + L-Aspartate => H+ + AMP + Diphosphate + L-Glutamate + L-Asparagine in the cytosol. L-aspartate:L-glutamine amido-ligase (AMP-forming), encoded by F25G6.6 or M02D8.4.
- H2O + L-Asparagine => Ammonium + L-Aspartate in the cytosol. L-Asparagine amidohydrolase, encoded by C27A7.5.
- NAD+ + 2 H2O + 1-Pyrroline-5-carboxylate => NADH + H+ + L-Glutamate in the mitochondrion. (S)-1-pyrroline-5-carboxylate:NAD+ oxidoreductase, encoded by F56D12.1.
- NAD+ + H2O + L-Glutamate <=> NADH + H+ + 2-Oxoglutarate + Ammonium in the mitochondrion. L-glutamate:NAD+ oxidoreductase (deaminating), encoded by ZK829.4.
- H2O + NADP+ + L-Glutamate <=> H+ + 2-Oxoglutarate + NADPH + Ammonium in the mitochondrion. L-Glutamate:NADP+ oxidoreductase (deaminating), encoded by ZK829.4.
- 2-Oxoglutarate + L-Aspartate <=> Oxaloacetate + L-Glutamate in the mitochondrion. L-Aspartate:2-oxoglutarate aminotransferase, encoded by C44E4.3 or C14F11.1.
- 2-Oxoglutarate + 4-Aminobutanoate <=> Succinic semialdehyde + L-Glutamate in the mitochondrion. 4-aminobutanoate:2-oxoglutarate aminotransferase, encoded by K04D7.3.
- 2-Oxoglutarate + L-Alanine <=> Pyruvate + L-Glutamate in the mitochondrion. L-Alanine:2-oxoglutarate aminotransferase, encoded by C32F10.8.
- H+ + L-Glutamate => CO2 + 4-Aminobutanoate in the mitochondrion. L-glutamate 1-carboxy-lyase (4-aminobutanoate-forming), encoded by Y37D8A.23.
- L-Alanine + Glyoxylate <=> Pyruvate + Glycine in the mitochondrion. L-Alanine:glyoxylate aminotransferase, encoded by T09B4.8 or T14D7.1.
- NAD+ + H2O + Succinic semialdehyde => NADH + 2 H+ + Succinate in the mitochondrion. Succinate-semialdehyde:NAD+ oxidoreductase, encoded by F45H10.1.
- 2 H2O + NADP+ + 1-Pyrroline-5-carboxylate => H+ + NADPH + L-Glutamate in the mitochondrion. (S)-1-pyrroline-5-carboxylate:NADP+ oxidoreductase, encoded by F56D12.1.
- L-Alanine + Glyoxylate <=> Pyruvate + Glycine in the cytosol. L-Alanine:glyoxylate aminotransferase, encoded by T09B4.8 or T14D7.1.

Subsystem: Alanine, aspartate and glutamate metabolism